Exchange and demand reactions in Campylobacter gracilis
Subsystem of 824.5 (emmamglass/PATHGENN), a genome-scale metabolic model of Campylobacter gracilis. It holds 45 reactions.

Boundary reactions, extracellular, both ways: L-Glutamate; Folate; PAN; K+; L-Valine; L-Tyrosine; Pyridoxol; L-Arginine; Mg; L-Histidine; L-Threonine; Cl-; L-Cysteine; L-Proline; H2O; Mn2+; L-Methionine; L-Leucine; Ca2+; L-Tryptophan; Riboflavin; L-Lysine; BIOT; Fe2+; L-Isoleucine; Co2+; Na+; Phosphate; L-Alanine; L-Asparagine; L-Aspartate; L-Glutamine; Glycine; L-Phenylalanine; L-Serine; D-Glucose; Nicotinamide; HYXN.

Boundary reactions, cytosol, both ways: Orotate; Sulfate; Oxaloacetate; Tetrathionate; Hydroxymethylbilane; N2.

Boundary reactions, cytosol, leaves the system: Biomass.